AGORA2 Streptococcus sanguinis SK330: Tyrosine metabolism
Organism: Streptococcus sanguinis SK330
7 reactions and 19 genes.

1. 3, 4-Dihydroxyphenylethyleneglycol:NAD+ Oxidoreductase, EC 1.1.1.1
   3,4-Dihydroxymandelaldehyde + H+ + NADH ⇌ 3,4-Dihydroxyphenylethyleneglycol + NAD+  (cytosol)
   Genes: HMPREF9386_RS05395 or HMPREF9386_RS07295 or HMPREF9386_RS02700 or HMPREF9386_RS00805 or WP_002896393.1

2. prephenate dehydrogenase, EC 1.3.1.12
   NAD+ + Prephenate → 3-(4-hydroxyphenyl)pyruvate + CO2 + NADH  (cytosol)
   Genes: 888813.3.358_15.peg

3. 4-Hydroxyphenylpyruvate:oxygen oxidoreductase (decarboxylating)
   2 3-(4-hydroxyphenyl)pyruvate + O2 → 2 4-hydroxyphenylacetate + 2 CO2  (cytosol)
   Genes: HMPREF9386_RS04805 or WP_002915987.1

4. Tyrosine Transaminase, EC 2.6.1.1, 2.6.1.5, 2.6.1.57, 2.6.1.9
   2-Oxoglutarate + L-tyrosine ⇌ 3-(4-hydroxyphenyl)pyruvate + L-glutamate  (cytosol)
   Genes: 888813.3.102_21.peg or 888813.3.1956_18.peg or 888813.3.378_20.peg or 888813.3.435_21.peg

5. PrephenateNADP+ oxidoreductase(decarboxylating), EC 1.3.1.13
   NADP+ + Prephenate → 3-(4-hydroxyphenyl)pyruvate + CO2 + NADPH  (cytosol)
   Genes: WP_002914849.1 or HMPREF9386_RS09795

6. ATP:[protein]-L-tyrosine O-phosphotransferase (receptor-type)
   ATP + H+ + Protein tyrosine ⇌ Protein Tyrosine Phosphate + ADP  (cytosol)
   Genes: WP_002915831.1 or HMPREF9386_RS10765 or HMPREF9386_RS03780 or WP_004189312.1

7. Catechol O-Methyltransferase, EC 2.1.1.6
   S-Adenosyl-L-methionine + Tyramine → N-methyltyraminium + S-Adenosyl-L-homocysteine + H+  (cytosol)
   Genes: HMPREF9386_RS05160

Genes: HMPREF9386_RS05395, HMPREF9386_RS07295, HMPREF9386_RS02700, HMPREF9386_RS00805, WP_002896393.1, HMPREF9386_RS04805, WP_002915987.1, 888813.3.358_15.peg, WP_002914849.1, HMPREF9386_RS09795, WP_002915831.1, HMPREF9386_RS10765, HMPREF9386_RS03780, WP_004189312.1, HMPREF9386_RS05160, 888813.3.102_21.peg, 888813.3.1956_18.peg, 888813.3.378_20.peg, 888813.3.435_21.peg